A KEGG organism pathway
Organism: Yersinia pseudotuberculosis MD67 (Prokaryotes > Bacteria > Enterobacteria > Yersinia)
Projected from a reference pathway through KEGG orthologs, so not all of it need apply to this organism.

Genes:
* rpoB (BZ21_3650): DNA-directed RNA polymerase, beta subunit [K03043; EC 2.7.7.6]
* rpoC (BZ21_3651): DNA-directed RNA polymerase, beta' subunit [K03046; EC 2.7.7.6]
* rpoA (BZ21_3005): DNA-directed RNA polymerase, alpha subunit [K03040; EC 2.7.7.6]
* rpoZ (BZ21_3379): DNA-directed RNA polymerase, omega subunit [K03060; EC 2.7.7.6]

This pathway is RNA polymerase - Yersinia pseudotuberculosis MD67.
KEGG pathway ypu03020
Class: Genetic Information Processing > Transcription
